Path2Models BMID000000142368: Phenylalanine, tyrosine and tryptophan biosynthesis
Organism: Streptococcus dysgalactiae subsp. equisimilis RE378
11 reactions and 8 genes.
The model assigns no subsystems; reactions are grouped by the KEGG pathway of their KEGG reaction, so a group may be only a fragment of its pathway. Arrows are two-way because the pipeline did not curate directions.

1. Phosphoenolpyruvate:D-erythrose-4-phosphate C-(1-carboxyvinyl)transferase (phosphate hydrolysing, 2-carboxy-2-oxoethyl-forming) (MNXR1486_i), EC 2.5.1.54, 4.1.2.15
   H2O + D-erythrose 4-phosphate(2-) + phosphoenolpyruvate ⇌ 7-phospho-2-dehydro-3-deoxy-D-arabino-heptonate + phosphate  (intracellular)
   Genes: GGS_1438

2. 2-Dehydro-3-deoxy-D-arabino-heptonate 7-phosphate phosphate-lyase (cyclyzing) (MNXR1594_i), EC 4.2.3.4, 4.6.1.3
   (-)-3-dehydroquinate + phosphate ⇌ 7-phospho-2-dehydro-3-deoxy-D-arabino-heptonate  (intracellular)
   Genes: GGS_1439

3. chorismate pyruvate-lyase (amino-accepting; anthranilate-forming) (MNXR729_i), EC 4.1.3.27
   H(+) + anthranilate + H2O + pyruvate ⇌ NH4(+) + chorismate(2-)  (intracellular)
   Genes: GGS_0199

4. 5-O-(1-Carboxyvinyl)-3-phosphoshikimate phosphate-lyase (chorismate-forming) (MNXR1160_i), EC 4.2.3.5
   chorismate(2-) + phosphate ⇌ 5-O-(1-carboxylatovinyl)-3-phosphonatoshikimate  (intracellular)
   Genes: GGS_0747

5. Phosphoenolpyruvate:3-phosphoshikimate 5-O-(1-carboxyvinyl)-transferase (MNXR4464_i), EC 2.5.1.19
   3-phosphoshikimate + phosphoenolpyruvate ⇌ 5-O-(1-carboxylatovinyl)-3-phosphonatoshikimate + phosphate  (intracellular)
   Genes: GGS_1266

6. Chorismate pyruvate-lyase (amino-accepting) (MNXR32743_i), EC 4.1.3.27
   H(+) + anthranilate + pyruvate + L-glutamate ⇌ chorismate(2-) + L-glutamine zwitterion  (intracellular)
   Genes: GGS_0199

7. ATP:shikimate 3-phosphotransferase (MNXR4842_i), EC 2.7.1.71
   H(+) + 3-phosphoshikimate + ADP ⇌ ATP + shikimate  (intracellular)
   Genes: GGS_1265

8. Shikimate:NADP+ 3-oxidoreductase (MNXR55917_i), EC 1.1.1.25, 1.1.1.282
   H(+) + NADPH + 3-Dehydroshikimate ⇌ NADP(+) + shikimate  (intracellular)
   Genes: GGS_1443

9. Shikimate:pyrroloquinoline-quinone 3-oxidoreductase (MNXR59365_i), EC 1.1.5.8, 1.1.99.25
   3-Dehydroshikimate + pyrroloquinoline quinol(3-) ⇌ pyrroloquinoline quinone + shikimate  (intracellular)
   Genes: GGS_1443

10. shikimate:NAD+ 3-oxidoreductase (MNXR56274_i), EC 1.1.1.-, 1.1.1.25, 1.1.1.282
   H(+) + NADH(2-) + 3-Dehydroshikimate ⇌ shikimate + NAD(+)  (intracellular)
   Genes: GGS_1443

11. 3-Dehydroquinate hydro-lyase (MNXR55233_i), EC 4.2.1.10
   H2O + 3-Dehydroshikimate ⇌ (-)-3-dehydroquinate  (intracellular)
   Genes: GGS_0746

Genes: GGS_1438, GGS_0747, GGS_0199, GGS_1266, GGS_1265, GGS_1443, GGS_0746, GGS_1439